# Metabolic pathways - Rosistilla carotiformis (part 6 of 7)
KEGG pathway rcf01100
Organism: Rosistilla carotiformis (Prokaryotes > Bacteria > Planctomycetota > Rosistilla)
Genes are placed on KEGG's reference pathway by orthology. The organism may not use every step.
Only part of this genome's gene assignments is listed here.

Further reactions
Pyruvate <=> Acetyl-CoA. Pyruvate + CoA + NAD+ <=> Acetyl-CoA + CO2 + NADH + H+ (R00209, EC 1.2.1.104). Catalysed by pyruvate dehydrogenase E1 component: aceE (Poly24_43390); dihydrolipoyl dehydrogenase: lpdA, lpd.
Pyruvate <=> (S)-Lactate. (S)-Lactate + NAD+ <=> Pyruvate + NADH + H+ (R00703, EC 1.1.1.27). Catalysed by L-lactate dehydrogenase: ldh (Poly24_37600).
Pyruvate <=> (R)-Lactate. (R)-Lactate + NAD+ <=> Pyruvate + NADH + H+ (R00704, EC 1.1.1.28). Catalysed by D-lactate dehydrogenase: ldhA (Poly24_30900).
L-Cysteate <=> 3-Sulfopyruvate. L-Cysteate + 2-Oxoglutarate <=> 3-Sulfopyruvate + L-Glutamate (R02433, EC 2.6.1.1). Catalysed by aspartate aminotransferase: Poly24_55340.
3-Sulfinylpyruvate <=> 3-Sulfino-L-alanine. 3-Sulfino-L-alanine + 2-Oxoglutarate <=> 3-Sulfinylpyruvate + L-Glutamate (R02619, EC 2.6.1.1). Catalysed by aspartate aminotransferase: Poly24_55340.
L-Cysteine + [Enzyme]-cysteine <=> [Enzyme]-S-sulfanylcysteine. [Enzyme]-cysteine + L-Cysteine <=> [Enzyme]-S-sulfanylcysteine + L-Alanine (R07460, EC 2.8.1.7). Catalysed by cysteine desulfurase: iscS_1 (Poly24_18150), iscS_2 (Poly24_24990), nifS (Poly24_55720).
3-Sulfino-L-alanine <=> Hypotaurine. 3-Sulfino-L-alanine <=> Hypotaurine + CO2 (R02466, EC 4.1.1.15). Catalysed by glutamate decarboxylase: gadB.
Taurine <=> L-Cysteate. L-Cysteate <=> Taurine + CO2 (R01682, EC 4.1.1.15). Catalysed by glutamate decarboxylase: gadB.
Mercaptopyruvate <=> L-Cysteine. L-Cysteine + 2-Oxoglutarate <=> Mercaptopyruvate + Glutamate (R00896, EC 2.6.1.1). Catalysed by aspartate aminotransferase: Poly24_55340.
Phosphoenolpyruvate <=> Pyruvate. Nucleoside triphosphate + Pyruvate <=> NDP + Phosphoenolpyruvate (R02320, EC 2.7.1.40). Catalysed by pyruvate kinase: pyk.
Oxaloacetate <=> L-Aspartate. L-Aspartate + H2O + Oxygen <=> Oxaloacetate + Ammonia + Hydrogen peroxide (R00357, EC 1.4.3.16). Catalysed by L-aspartate oxidase: nadB.
Oxaloacetate <=> Pyruvate. Oxaloacetate + 2 Sodium cation <=> Pyruvate + CO2 + 2 Sodium cation (R12212, EC 7.2.4.2). Catalysed by carboxybiotin decarboxylase: gcdB (Poly24_24710).
Glyoxylate <=> Glycolate. Glycolate + NAD+ <=> Glyoxylate + NADH + H+ (R00717, EC 1.1.1.26). Catalysed by glyoxylate reductase: ghrB_1, ghrB_2.
2-Oxoglutarate <=> Succinyl-CoA. 2-Oxoglutarate + CoA + NAD+ <=> Succinyl-CoA + CO2 + NADH + H+ (R08549, EC 1.2.1.105). Catalysed by 2-oxoglutarate dehydrogenase E1 component: kgd; dihydrolipoyl dehydrogenase: lpdA, lpd; 2-oxoglutarate dehydrogenase E2 component (dihydrolipoamide succinyltransferase): sucB.
D-Glutamate <=> D-Glutamine. D-Glutamine + H2O <=> D-Glutamate + Ammonia (R01579, EC 3.5.1.2). Catalysed by phosphoribosylformylglycinamidine synthase subunit PurQ / glutaminase: purQ.
Succinate semialdehyde <=> 2,4-Dihydroxyhept-2-enedioate. Succinate semialdehyde + Pyruvate <=> 2,4-Dihydroxyhept-2-enedioate (R01647, EC 4.1.2.52). Catalysed by 4-hydroxy-2-oxoheptanedioate aldolase: rhmA_1 (Poly24_14560), rhmA_2 (Poly24_30190).
2-Methylprop-2-enoyl-CoA <=> (S)-3-Hydroxyisobutyryl-CoA. 2-Methylprop-2-enoyl-CoA + H2O <=> (S)-3-Hydroxyisobutyryl-CoA (R04224, EC 4.2.1.17). Catalysed by 3-hydroxyacyl-CoA dehydrogenase / enoyl-CoA hydratase / 3-hydroxybutyryl-CoA epimerase: fadJ.
(S)-Methylmalonate semialdehyde <=> Methylmalonate. (S)-Methylmalonate semialdehyde + NAD+ + H2O <=> Methylmalonate + NADH + H+ (R03869, EC 1.2.1.3). Catalysed by aldehyde dehydrogenase (NAD+): puuC_1, puuC_2.
D-Phenylalanine <=> Phenylpyruvate. D-Phenylalanine + H2O + Quinone <=> Phenylpyruvate + Ammonia + Hydroquinone (R01374, EC 1.4.5.1). Catalysed by D-amino-acid dehydrogenase: dadA_1 (Poly24_21630), dadA_2 (Poly24_25460).
L-Phenylalanine <=> 2-Phenylacetamide. L-Phenylalanine + Oxygen <=> 2-Phenylacetamide + CO2 (R00698, EC 1.11.1.21). Catalysed by catalase-peroxidase: katG (Poly24_30550).
4-Coumaryl alcohol <=> p-Hydroxyphenyl lignin (R04007, EC 1.11.1.21). Catalysed by catalase-peroxidase: katG.
Coniferyl alcohol <=> Guaiacyl lignin (R02596, EC 1.11.1.21). Catalysed by catalase-peroxidase: katG.
Sinapyl alcohol <=> Syringyl lignin (R03919, EC 1.11.1.21). Catalysed by catalase-peroxidase: katG.
Itaconate <=> Itaconyl-CoA. ATP + Itaconate + CoA <=> ADP + Orthophosphate + Itaconyl-CoA (R02404, EC 6.2.1.5). Catalysed by succinyl-CoA synthetase alpha subunit: sucD_1; succinyl-CoA synthetase beta subunit: sucC.
D-Fructose 6-phosphate <=> D-Fructose 1,6-bisphosphate. Diphosphate + D-Fructose 6-phosphate <=> Orthophosphate + D-Fructose 1,6-bisphosphate (R00764, EC 2.7.1.90). Catalysed by ATP-dependent phosphofructokinase / diphosphate-dependent phosphofructokinase: pfkA, pfkA1.
Guanosine 3'-diphosphate 5'-triphosphate <=> Guanosine 3',5'-bis(diphosphate). Guanosine 3'-diphosphate 5'-triphosphate + H2O <=> Guanosine 3',5'-bis(diphosphate) + Orthophosphate (R03409, EC 3.6.1.11, 3.6.1.40). Catalysed by exopolyphosphatase / guanosine-5'-triphosphate,3'-diphosphate pyrophosphatase: ppx (Poly24_51730).
GDP <=> GTP. GTP + Pyruvate <=> GDP + Phosphoenolpyruvate (R00430, EC 2.7.1.40). Catalysed by pyruvate kinase: pyk.
GTP <=> 3',5'-Cyclic GMP. GTP <=> 3',5'-Cyclic GMP + Diphosphate (R00434, EC 4.6.1.1). Catalysed by adenylate cyclase: cyaA_1 (Poly24_06390); adenylate cyclase, class 2: Poly24_52230.
Guanine <=> GMP. GMP + Diphosphate <=> Guanine + 5-Phospho-alpha-D-ribose 1-diphosphate (R01229, EC 2.4.2.8). Catalysed by hypoxanthine phosphoribosyltransferase: hpt (Poly24_23140).
Xanthine <=> Xanthosine 5'-phosphate. Xanthosine 5'-phosphate + Diphosphate <=> Xanthine + 5-Phospho-alpha-D-ribose 1-diphosphate (R02142, EC 2.4.2.8). Catalysed by hypoxanthine phosphoribosyltransferase: hpt.
Xanthosine 5'-phosphate <=> Xanthosine. Xanthosine 5'-phosphate + H2O <=> Xanthosine + Orthophosphate (R02719, EC 3.1.3.5). Catalysed by 5'-nucleotidase: nagD; 5'/3'-nucleotidase: surE_1, surE_2.
Xanthosine <=> Xanthine. Xanthosine + Orthophosphate <=> Xanthine + alpha-D-Ribose 1-phosphate (R02297, EC 2.4.2.1). Catalysed by purine-nucleoside phosphorylase: punA_1, punA_2; purine/pyrimidine-nucleoside phosphorylase: Poly24_43100.
dGTP <=> dGMP. dGTP + H2O <=> dGMP + Diphosphate (R01855, EC 3.6.1.-). Catalysed by XTP/dITP diphosphohydrolase: Poly24_33380.
dGTP <=> Deoxyguanosine. dGTP + H2O <=> Deoxyguanosine + Triphosphate (R01856, EC 3.1.5.1). Catalysed by dGTPase: dgt_1 (Poly24_08420), dgt_2 (Poly24_35490).
Deoxyguanosine <=> dGMP. dGMP + H2O <=> Deoxyguanosine + Orthophosphate (R01968, EC 3.1.3.5). Catalysed by 5'-nucleotidase: nagD; 5'/3'-nucleotidase: surE_1, surE_2.
Deoxyguanosine <=> Guanine. Deoxyguanosine + Orthophosphate <=> Guanine + 2-Deoxy-D-ribose 1-phosphate (R01969, EC 2.4.2.1). Catalysed by purine-nucleoside phosphorylase: punA_1, punA_2.
Dihydrofolate <=> Folate. Dihydrofolate + NAD+ <=> Folate + NADH + H+ (R02235, EC 1.5.1.3). Catalysed by dihydrofolate reductase: dhfrIII, folA_2.
Folate <=> Tetrahydrofolate. Tetrahydrofolate + 2 NAD+ <=> Folate + 2 NADH + 2 H+ (R00937, EC 1.5.1.3). Catalysed by dihydrofolate reductase: dhfrIII, folA_2.
Tetrahydrofolate <=> 10-Formyltetrahydrofolate. 10-Formyltetrahydrofolate + H2O <=> Formate + Tetrahydrofolate (R00944, EC 3.5.1.10). Catalysed by formyltetrahydrofolate deformylase: purU (Poly24_33080).
Folinic acid <=> 5,10-Methenyltetrahydrofolate. ATP + Folinic acid + H+ <=> ADP + Orthophosphate + 5,10-Methenyltetrahydrofolate (R02301, EC 6.3.3.2). Catalysed by 5-formyltetrahydrofolate cyclo-ligase: Poly24_15510.
Tetrahydrofolate <=> 10-Formyltetrahydrofolate. L-Methionyl-tRNA + 10-Formyltetrahydrofolate <=> Tetrahydrofolate + N-Formylmethionyl-tRNA (R03940, EC 2.1.2.9). Catalysed by methionyl-tRNA formyltransferase: fmt (Poly24_25930).
Tetrahydrofolate <=> 5,10-Methenyltetrahydrofolate. 5'-Phosphoribosylglycinamide + 5,10-Methenyltetrahydrofolate + H2O <=> 5'-Phosphoribosyl-N-formylglycinamide + Tetrahydrofolate (R04326, EC 2.1.2.2). Catalysed by phosphoribosylglycinamide formyltransferase 1: purN.
Folate <=> Tetrahydrofolate. Tetrahydrofolate + 2 NADP+ <=> Folate + 2 NADPH + 2 H+ (R00940, EC 1.5.1.3). Catalysed by dihydrofolate reductase: dhfrIII, folA_2.
Dihydrofolate <=> Folate. Dihydrofolate + NADP+ <=> Folate + NADPH + H+ (R02236, EC 1.5.1.3). Catalysed by dihydrofolate reductase: dhfrIII, folA_2.
AMP <=> Adenine. AMP + H2O <=> Adenine + D-Ribose 5-phosphate (R00182, EC 3.2.2.4). Catalysed by AMP nucleosidase: amn (Poly24_21450).
Adenosine <=> Adenine. Adenosine + Orthophosphate <=> Adenine + alpha-D-Ribose 1-phosphate (R01561, EC 2.4.2.1). Catalysed by purine-nucleoside phosphorylase: punA_1, punA_2; purine/pyrimidine-nucleoside phosphorylase: Poly24_43100.
AMP <=> Adenine. AMP + Diphosphate <=> Adenine + 5-Phospho-alpha-D-ribose 1-diphosphate (R00190, EC 2.4.2.7). Catalysed by adenine phosphoribosyltransferase: apt (Poly24_19020).
ATP <=> 3',5'-Cyclic AMP. ATP <=> 3',5'-Cyclic AMP + Diphosphate (R00089, EC 4.6.1.1). Catalysed by adenylate cyclase: cyaA_1; adenylate cyclase, class 2: Poly24_52230.
3',5'-Cyclic AMP <=> AMP. 3',5'-Cyclic AMP + H2O <=> AMP (R00191, EC 3.1.4.53). Catalysed by 3',5'-cyclic-AMP phosphodiesterase: cpdA_1 (Poly24_24250).
dATP <=> dADP. dATP + Pyruvate <=> dADP + Phosphoenolpyruvate (R01138, EC 2.7.1.40). Catalysed by pyruvate kinase: pyk.
dADP <=> dAMP. ATP + dAMP <=> ADP + dADP (R01547, EC 2.7.4.3). Catalysed by adenylate kinase: adk_1, adk_2.
dAMP <=> Deoxyadenosine. dAMP + H2O <=> Deoxyadenosine + Orthophosphate (R02088, EC 3.1.3.5). Catalysed by 5'-nucleotidase: nagD; 5'/3'-nucleotidase: surE_1, surE_2.
Deoxyadenosine <=> Adenine. Deoxyadenosine + Orthophosphate <=> Adenine + 2-Deoxy-D-ribose 1-phosphate (R02557, EC 2.4.2.1). Catalysed by purine-nucleoside phosphorylase: punA_1, punA_2.
Cob(I)yrinate a,c diamide <=> Adenosyl cobyrinate a,c diamide. Cob(I)yrinate a,c diamide + ATP <=> Adenosyl cobyrinate a,c diamide + Triphosphate (R05220, EC 2.5.1.17). Catalysed by cob(I)alamin adenosyltransferase: yvqK.
1-(5'-Phosphoribosyl)-5-amino-4-imidazolecarboxamide <=> 5-Amino-4-imidazolecarboxyamide. 1-(5'-Phosphoribosyl)-5-amino-4-imidazolecarboxamide + Diphosphate <=> 5-Amino-4-imidazolecarboxyamide + 5-Phospho-alpha-D-ribose 1-diphosphate (R04378, EC 2.4.2.7). Catalysed by adenine phosphoribosyltransferase: apt.
Hypoxanthine <=> Deoxyinosine. Deoxyinosine + Orthophosphate <=> Hypoxanthine + 2-Deoxy-D-ribose 1-phosphate (R02748, EC 2.4.2.1). Catalysed by purine-nucleoside phosphorylase: punA_1, punA_2.
IMP <=> Hypoxanthine. IMP + Diphosphate <=> Hypoxanthine + 5-Phospho-alpha-D-ribose 1-diphosphate (R01132, EC 2.4.2.8). Catalysed by hypoxanthine phosphoribosyltransferase: hpt.
Dimethylallyl diphosphate <=> tRNA containing 6-isopentenyladenosine. Dimethylallyl diphosphate + tRNA adenine <=> Diphosphate + tRNA containing 6-isopentenyladenosine (R01122, EC 2.5.1.75). Catalysed by tRNA dimethylallyltransferase: miaA (Poly24_31700).
3-Methyl-2-oxobutanoic acid <=> [Dihydrolipoyllysine-residue (2-methylpropanoyl)transferase] S-(2-methylpropanoyl)dihydrolipoyllysine. 3-Methyl-2-oxobutanoic acid + Enzyme N6-(lipoyl)lysine <=> [Dihydrolipoyllysine-residue (2-methylpropanoyl)transferase] S-(2-methylpropanoyl)dihydrolipoyllysine + CO2 (R01701, EC 1.2.4.4). Catalysed by 2-oxoisovalerate dehydrogenase E1 component: bkdA2.
2-Oxobutanoate <=> 2-(alpha-Hydroxypropyl)thiamine diphosphate. 2-Oxobutanoate + Thiamin diphosphate <=> 2-(alpha-Hydroxypropyl)thiamine diphosphate + CO2 (R10996, EC 1.2.4.4). Catalysed by 2-oxoisovalerate dehydrogenase E1 component: bkdA2.
2-(alpha-Hydroxypropyl)thiamine diphosphate <=> Enzyme N6-(S-propyldihydrolipoyl)lysine. 2-(alpha-Hydroxypropyl)thiamine diphosphate + Enzyme N6-(lipoyl)lysine <=> Enzyme N6-(S-propyldihydrolipoyl)lysine + Thiamin diphosphate (R10997, EC 1.2.4.4). Catalysed by 2-oxoisovalerate dehydrogenase E1 component: bkdA2.
(S)-3-Methyl-2-oxopentanoic acid <=> [Dihydrolipoyllysine-residue (2-methylpropanoyl)transferase] S-(2-methylbutanoyl)dihydrolipoyllysine. (S)-3-Methyl-2-oxopentanoic acid + Enzyme N6-(lipoyl)lysine <=> [Dihydrolipoyllysine-residue (2-methylpropanoyl)transferase] S-(2-methylbutanoyl)dihydrolipoyllysine + CO2 (R04225, EC 1.2.4.4). Catalysed by 2-oxoisovalerate dehydrogenase E1 component: bkdA2.
alpha-D-Glucose <=> D-Fructose (R00878, EC 5.3.1.5). Catalysed by xylose isomerase: xylA (Poly24_03770).
D-Fructose <=> D-Fructose 6-phosphate. ATP + D-Fructose <=> ADP + D-Fructose 6-phosphate (R00760, EC 2.7.1.4). Catalysed by fructokinase: kdgK_3 (Poly24_39350).
D-Fructose 1-phosphate <=> Glycerone phosphate. D-Fructose 1-phosphate <=> Glycerone phosphate + D-Glyceraldehyde (R02568, EC 4.1.2.13). Catalysed by fructose-bisphosphate aldolase, class II: fbaA.
alpha-D-Glucose <=> beta-D-Glucose (R01602, EC 5.1.3.3). Catalysed by aldose 1-epimerase: mro_1, mro_2.
beta-D-Glucose <=> beta-D-Glucose 6-phosphate. ATP + beta-D-Glucose <=> ADP + beta-D-Glucose 6-phosphate (R01600, EC 2.7.1.2). Catalysed by glucokinase: glcK_1, glcK_2.
CTP <=> CMP. CTP + H2O <=> CMP + Diphosphate (R00515, EC 3.6.1.-). Catalysed by nucleoside triphosphate pyrophosphatase: yhdE (Poly24_31580).
CMP <=> Cytidine. CMP + H2O <=> Cytidine + Orthophosphate (R00511, EC 3.1.3.5). Catalysed by 5'-nucleotidase: nagD; 5'/3'-nucleotidase: surE_1, surE_2.
Cytidine <=> Uridine. Cytidine + H2O <=> Uridine + Ammonia (R01878, EC 3.5.4.5). Catalysed by cytidine deaminase: cdd (Poly24_12290).
Cytidine <=> Cytosine. Cytidine + Orthophosphate <=> Cytosine + alpha-D-Ribose 1-phosphate (R02296, EC 2.4.2.2). Catalysed by purine/pyrimidine-nucleoside phosphorylase: Poly24_43100.
CDP <=> CMP. ATP + CMP <=> ADP + CDP (R00512, EC 2.7.4.25). Catalysed by CMP/dCMP kinase: cmk (Poly24_14860).
dCTP <=> dUTP. dCTP + H2O <=> dUTP + Ammonia (R02325, EC 3.5.4.13). Catalysed by dCTP deaminase: dcd (Poly24_10420).
dUDP <=> dUMP. ATP + dUMP <=> ADP + dUDP (R02098, EC 2.7.4.9). Catalysed by dTMP kinase: tmk_1.
D-Proline <=> 1-Pyrroline-2-carboxylate. D-Proline + Oxygen <=> 1-Pyrroline-2-carboxylate + Hydrogen peroxide (R02894, EC 1.4.3.3). Catalysed by D-amino-acid oxidase: Poly24_18790.
Glutaconyl-1-CoA <=> Crotonoyl-CoA. Glutaconyl-1-CoA <=> Crotonoyl-CoA + CO2 (R03028, EC 1.3.8.6, 7.2.4.5). Catalysed by carboxybiotin decarboxylase: gcdB.
L-Serine <=> 5,10-Methylenetetrahydromethanopterin. L-Serine + 5,6,7,8-Tetrahydromethanopterin <=> 5,10-Methylenetetrahydromethanopterin + Glycine + H2O (R09099, EC 2.1.2.1). Catalysed by glycine hydroxymethyltransferase: glyA.
Uroporphyrinogen I <=> Coproporphyrinogen I. Uroporphyrinogen I <=> Coproporphyrinogen I + 4 CO2 (R04972, EC 4.1.1.37). Catalysed by uroporphyrinogen decarboxylase: hemE.
Protoporphyrin <=> Magnesium protoporphyrin. ATP + Protoporphyrin + Magnesium cation + H2O <=> ADP + Orthophosphate + Magnesium protoporphyrin + 2 H+ (R03877, EC 6.6.1.1). Catalysed by magnesium chelatase subunit I: Poly24_54700.
Heme <=> Heme O. Heme + H2O + trans,trans-Farnesyl diphosphate <=> Heme O + Diphosphate (R07411, EC 2.5.1.141). Catalysed by heme o synthase: ctaB1 (Poly24_43760).
Heme O <=> Heme A. Heme O + H2O + 2 Acceptor <=> Heme A + 2 Reduced acceptor (R07412, EC 1.17.99.9). Catalysed by heme a synthase: ctaA (Poly24_43770).
Hydroxyproline <=> L-1-Pyrroline-3-hydroxy-5-carboxylate. Hydroxyproline + NAD+ <=> L-1-Pyrroline-3-hydroxy-5-carboxylate + NADH + H+ (R03291, EC 1.5.1.2). Catalysed by pyrroline-5-carboxylate reductase: proC.
Hydroxyproline <=> L-1-Pyrroline-3-hydroxy-5-carboxylate. Hydroxyproline + NADP+ <=> L-1-Pyrroline-3-hydroxy-5-carboxylate + NADPH + H+ (R03293, EC 1.5.1.2). Catalysed by pyrroline-5-carboxylate reductase: proC.
alpha-D-Ribose 1-phosphate <=> D-Ribose 5-phosphate (R01057, EC 5.4.2.2). Catalysed by phosphoglucomutase: pgcA.
UMP <=> UTP. UTP + H2O <=> UMP + Diphosphate (R00662, EC 3.6.1.-). Catalysed by nucleoside triphosphate pyrophosphatase: yhdE.
UMP <=> Uridine. UMP + H2O <=> Uridine + Orthophosphate (R00963, EC 3.1.3.5). Catalysed by 5'-nucleotidase: nagD; 5'/3'-nucleotidase: surE_1, surE_2.
UMP <=> Uracil. UMP + Diphosphate <=> Uracil + 5-Phospho-alpha-D-ribose 1-diphosphate (R00966, EC 2.4.2.9). Catalysed by uracil phosphoribosyltransferase: upp (Poly24_16810).
Thiamin diphosphate <=> Thiamin monophosphate. Thiamin diphosphate + H2O <=> Thiamin monophosphate + Orthophosphate (R00615, EC 3.6.1.-). Catalysed by ribosome biogenesis GTPase / thiamine phosphate phosphatase: rsgA.
Thiamin diphosphate <=> Thiamin triphosphate. Thiamin diphosphate + ADP <=> Thiamin triphosphate + AMP (R11319, EC 2.7.4.3). Catalysed by adenylate kinase: adk_1, adk_2.
Inositol 1-phosphate <=> myo-Inositol. Inositol 1-phosphate + H2O <=> myo-Inositol + Orthophosphate (R01185, EC 3.1.3.25). Catalysed by myo-inositol-1(or 4)-monophosphatase: suhB_1, suhB_2.
myo-Inositol <=> 2,4,6/3,5-Pentahydroxycyclohexanone. myo-Inositol + NAD+ <=> 2,4,6/3,5-Pentahydroxycyclohexanone + NADH + H+ (R01183, EC 1.1.1.18). Catalysed by myo-inositol 2-dehydrogenase / D-chiro-inositol 1-dehydrogenase: afr_6 (Poly24_49180).
Menaquinone <=> Menaquinol. Menaquinone + H+ + NADH <=> Menaquinol + NAD+ (R02964, EC 1.6.5.2). Catalysed by NAD(P)H dehydrogenase (quinone): kefF (Poly24_31050); NAD(P)H dehydrogenase (quinone): qorB (Poly24_23960).
2-Polyprenyl-6-methoxy-1,4-benzoquinone <=> 2-Polyprenyl-3-methyl-6-methoxy-1,4-benzoquinone. 2-Polyprenyl-6-methoxy-1,4-benzoquinone + S-Adenosyl-L-methionine <=> 2-Polyprenyl-3-methyl-6-methoxy-1,4-benzoquinone + S-Adenosyl-L-homocysteine (R08774). Catalysed by demethylmenaquinone methyltransferase / 2-methoxy-6-polyprenyl-1,4-benzoquinol methylase: ubiE_4.
Links Ubiquinol and Ubiquinone. 2 Ubiquinol + Oxygen + 4 H+ <=> 2 Ubiquinone + 2 H2O + 4 H+ (R11325, EC 7.1.1.7). Catalysed by cytochrome bd ubiquinol oxidase subunit I: appC (Poly24_25740); cytochrome bd ubiquinol oxidase subunit II: cydB (Poly24_25730).
meso-2,6-Diaminoheptanedioate <=> UDP-N-acetylmuramoyl-L-alanyl-gamma-D-glutamyl-meso-2,6-diaminopimelate. ATP + UDP-N-acetylmuramoyl-L-alanyl-D-glutamate + meso-2,6-Diaminoheptanedioate <=> ADP + Orthophosphate + UDP-N-acetylmuramoyl-L-alanyl-gamma-D-glutamyl-meso-2,6-diaminopimelate (R02788, EC 6.3.2.13). Catalysed by UDP-N-acetylmuramoyl-L-alanyl-D-glutamate--2,6-diaminopimelate ligase: Poly24_38370.
Sucrose <=> D-Glucose + D-Fructose. Sucrose + H2O <=> D-Fructose + D-Glucose (R00801, EC 3.2.1.20). Catalysed by alpha-glucosidase: Poly24_31210, malL (Poly24_34100).
Sucrose <=> D-Fructose. Sucrose + Amylose <=> D-Fructose + Amylose (R01823, EC 2.4.1.4). Catalysed by amylosucrase: ams (Poly24_35950).
D-Glucuronolactone <=> D-Glucarate. D-Glucuronolactone + NAD+ + 2 H2O <=> D-Glucarate + NADH + H+ (R02957, EC 1.2.1.3). Catalysed by aldehyde dehydrogenase (NAD+): puuC_1, puuC_2.
L-Xylulose <=> L-Xylulose 1-phosphate. ATP + L-Xylulose <=> ADP + L-Xylulose 1-phosphate (R01902, EC 2.7.1.5). Catalysed by rhamnulokinase: rhaB (Poly24_14600).
O-Succinyl-L-homoserine <=> 2-Oxobutanoate. O-Succinyl-L-homoserine + H2O <=> 2-Oxobutanoate + Succinate + Ammonia (R00999, EC 2.5.1.48). Catalysed by cystathionine gamma-synthase: mccB, mdeA.
O-Succinyl-L-homoserine <=> L-Homocysteine. O-Succinyl-L-homoserine + Hydrogen sulfide <=> L-Homocysteine + Succinate (R01288, EC 2.5.1.48). Catalysed by cystathionine gamma-synthase: mccB, mdeA.
Indole-3-acetaldehyde <=> Indole-3-acetate. Indole-3-acetaldehyde + NAD+ + H2O <=> Indole-3-acetate + NADH + H+ (R02678, EC 1.2.1.3). Catalysed by aldehyde dehydrogenase (NAD+): puuC_1, puuC_2.
3-Hydroxyanthranilate <=> Cinnavalininate. 2 3-Hydroxyanthranilate + 4 Oxygen <=> Cinnavalininate + 2 Superoxide + 2 Hydrogen peroxide + 2 H+ (R02670, EC 1.11.1.21, 1.11.1.6). Catalysed by catalase: katE, katA; catalase-peroxidase: katG.
Nicotinate D-ribonucleotide <=> Nicotinate. Nicotinate D-ribonucleotide + Diphosphate + ADP + Orthophosphate <=> Nicotinate + 5-Phospho-alpha-D-ribose 1-diphosphate + ATP + H2O + H+ (R01724, EC 6.3.4.21). Catalysed by nicotinate phosphoribosyltransferase: pncB2 (Poly24_21370).
Nicotinate <=> Nicotinamide. Nicotinamide + H2O <=> Nicotinate + Ammonia (R01268, EC 3.5.1.19). Catalysed by nicotinamidase/pyrazinamidase: Poly24_21360.
Nicotinate D-ribonucleotide <=> Nicotinate D-ribonucleoside. Nicotinate D-ribonucleotide + H2O <=> Nicotinate D-ribonucleoside + Orthophosphate (R03346, EC 3.1.3.5). Catalysed by 5'-nucleotidase: nagD; 5'/3'-nucleotidase: surE_1, surE_2.
Nicotinate D-ribonucleoside <=> Nicotinate. Nicotinate D-ribonucleoside + Orthophosphate <=> Nicotinate + alpha-D-Ribose 1-phosphate + H+ (R02295, EC 2.4.2.1). Catalysed by purine-nucleoside phosphorylase: punA_1, punA_2.
NAD+ <=> NADP+. ATP + NAD+ <=> ADP + NADP+ (R00104, EC 2.7.1.23). Catalysed by NAD+ kinase: ppnK (Poly24_28970).
NAD+ <=> NADP+. NADPH + NAD+ <=> NADP+ + NADH (R00112, EC 1.6.1.1). Catalysed by NAD(P) transhydrogenase: sthA (Poly24_53980).
dGDP <=> dGTP. dGTP + Pyruvate <=> dGDP + Phosphoenolpyruvate (R01858, EC 2.7.1.40). Catalysed by pyruvate kinase: pyk.
dGDP <=> dGMP. ATP + dGMP <=> ADP + dGDP (R02090, EC 2.7.4.8). Catalysed by guanylate kinase: gmk.
dCDP <=> dCMP. ATP + dCMP <=> ADP + dCDP (R01665, EC 2.7.4.25). Catalysed by CMP/dCMP kinase: cmk.
Links Enzyme N6-(lipoyl)lysine + 4-Methyl-2-oxopentanoate and [Dihydrolipoyllysine-residue (2-methylpropanoyl)transferase] S-(3-methylbutanoyl)dihydrolipoyllysine. 4-Methyl-2-oxopentanoate + Enzyme N6-(lipoyl)lysine <=> [Dihydrolipoyllysine-residue (2-methylpropanoyl)transferase] S-(3-methylbutanoyl)dihydrolipoyllysine + CO2 (R01702, EC 1.2.4.4). Catalysed by 2-oxoisovalerate dehydrogenase E1 component: bkdA2.
L-Alanine <=> Pyruvate. L-Alanine + NAD+ + H2O <=> Pyruvate + Ammonia + NADH + H+ (R00396, EC 1.4.1.1). Catalysed by alanine dehydrogenase: ald (Poly24_20390).
Formylmethanofuran <=> Formate. Formylmethanofuran + H2O <=> Formate + Methanofuran (R08060, EC 1.2.7.12). Catalysed by formylmethanofuran dehydrogenase subunit A: fhcA; formylmethanofuran dehydrogenase subunit B: fhcB; formylmethanofuran dehydrogenase subunit C: fhcC.
5,10-Methenyltetrahydromethanopterin <=> 5,10-Methylenetetrahydromethanopterin. 5,10-Methylenetetrahydromethanopterin + NADP+ <=> 5,10-Methenyltetrahydromethanopterin + NADPH (R08059, EC 1.5.1.-). Catalysed by methylenetetrahydrofolate/methylenetetrahydromethanopterin dehydrogenase (NADP+): mtdA.
D-Arginine <=> 5-Guanidino-2-oxopentanoate. D-Arginine + H2O + Oxygen <=> 5-Guanidino-2-oxopentanoate + Ammonia + Hydrogen peroxide (R02923, EC 1.4.3.3). Catalysed by D-amino-acid oxidase: Poly24_18790.
Indole <=> L-Tryptophan. L-Serine + Indole <=> L-Tryptophan + H2O (R00674, EC 4.2.1.20). Catalysed by tryptophan synthase alpha chain: trpA; tryptophan synthase beta chain: trpB.
Pyridoxal phosphate <=> Pyridoxamine phosphate. Pyridoxamine phosphate + H2O + Oxygen <=> Pyridoxal phosphate + Ammonia + Hydrogen peroxide (R00277, EC 1.4.3.5). Catalysed by pyridoxamine 5'-phosphate oxidase: pdxH.
D-Gluconic acid <=> D-Glucono-1,5-lactone. D-Glucono-1,5-lactone + H2O <=> D-Gluconic acid (R01519, EC 3.1.1.17). Catalysed by gluconolactonase: gnl_1, gnl_2.
D-Glucono-1,5-lactone <=> beta-D-Glucose. beta-D-Glucose + NAD+ <=> D-Glucono-1,5-lactone + NADH + H+ (R01520, EC 1.1.1.47). Catalysed by glucose 1-dehydrogenase: ycdF_1 (Poly24_46590), ycdF_2 (Poly24_50790).
D-Glucono-1,5-lactone <=> beta-D-Glucose. beta-D-Glucose + NADP+ <=> D-Glucono-1,5-lactone + NADPH + H+ (R01521, EC 1.1.1.47). Catalysed by glucose 1-dehydrogenase: ycdF_1, ycdF_2.
O-Phospho-L-serine <=> L-Cysteine. O-Phospho-L-serine + Hydrogen sulfide <=> L-Cysteine + Orthophosphate (R07274, EC 2.5.1.47). Catalysed by cysteine synthase: cysK1.
Thymine <=> Thymidine. Thymidine + Orthophosphate <=> Thymine + 2-Deoxy-D-ribose 1-phosphate (R01570, EC 2.4.2.2, 2.4.2.4). Catalysed by thymidine phosphorylase: pdp (Poly24_12300); purine/pyrimidine-nucleoside phosphorylase: Poly24_43100.
Thymidine <=> dTMP. ATP + Thymidine <=> ADP + dTMP (R01567, EC 2.7.1.21). Catalysed by thymidine kinase: tdk (Poly24_50090).
dTTP <=> dTMP. dTTP + H2O <=> dTMP + Diphosphate (R11323, EC 3.6.1.-). Catalysed by nucleoside triphosphate pyrophosphatase: yhdE.
Thymidine <=> dTMP. dTMP + H2O <=> Thymidine + Orthophosphate (R01569, EC 3.1.3.5). Catalysed by 5'-nucleotidase: nagD; 5'/3'-nucleotidase: surE_1, surE_2.
7,8-Diaminononanoate <=> 8-Amino-7-(carboxyamino)nonanoate. 7,8-Diaminononanoate + CO2 <=> 8-Amino-7-(carboxyamino)nonanoate (R12933, EC 6.3.3.3). Catalysed by dethiobiotin synthetase: bioD1.
3-Hydroxypimeloyl-CoA <=> 3-Oxopimeloyl-CoA. 3-Hydroxypimeloyl-CoA + NAD+ <=> 3-Oxopimeloyl-CoA + NADH + H+ (R05305, EC 1.1.1.35). Catalysed by 3-hydroxyacyl-CoA dehydrogenase / enoyl-CoA hydratase / 3-hydroxybutyryl-CoA epimerase: fadJ.
3-Oxopimeloyl-CoA <=> Glutaryl-CoA. 3-Oxopimeloyl-CoA + CoA <=> Glutaryl-CoA + Acetyl-CoA (R05586, EC 2.3.1.16). Catalysed by acetyl-CoA acyltransferase: thlA_2.
Biotin <=> Biotinyl-5'-AMP. ATP + Biotin <=> Diphosphate + Biotinyl-5'-AMP (R01074, EC 6.3.4.15). Catalysed by BirA family transcriptional regulator, biotin operon repressor / biotin---[acetyl-CoA-carboxylase] ligase: birA (Poly24_53250).
Biotinyl-5'-AMP <=> Holo-[carboxylase]. Biotinyl-5'-AMP + Apo-[carboxylase] <=> AMP + Holo-[carboxylase] (R05145, EC 6.3.4.15). Catalysed by BirA family transcriptional regulator, biotin operon repressor / biotin---[acetyl-CoA-carboxylase] ligase: birA.
HCO3- <=> CO2. HCO3- + H+ <=> CO2 + H2O (R10092, EC 4.2.1.1). Catalysed by carbonic anhydrase: dauA_3 (Poly24_21530), mtcA2 (Poly24_42130), icfA (Poly24_45140); carbonic anhydrase: Poly24_19580.
Maltose <=> D-Glucose. Maltose + H2O <=> 2 D-Glucose (R00028, EC 3.2.1.20). Catalysed by alpha-glucosidase: Poly24_31210, malL.
Maltose <=> D-Glucose. Amylose + n D-Glucose <=> n Maltose (R05196, EC 2.4.1.25). Catalysed by 4-alpha-glucanotransferase: malQ; 4-alpha-glucanotransferase: amyA.
4a-Hydroxytetrahydrobiopterin <=> Dihydrobiopterin. 4a-Hydroxytetrahydrobiopterin <=> Dihydrobiopterin + H2O (R04734, EC 4.2.1.96). Catalysed by 4a-hydroxytetrahydrobiopterin dehydratase: Poly24_48360.
Tetrahydrobiopterin <=> 7,8-Dihydrobiopterin. Tetrahydrobiopterin + NADP+ <=> 7,8-Dihydrobiopterin + NADPH + H+ (R11765, EC 1.5.1.3). Catalysed by dihydrofolate reductase: dhfrIII, folA_2.
N-Acetylneuraminate <=> N-Acetyl-D-mannosamine. N-Acetylneuraminate <=> N-Acetyl-D-mannosamine + Pyruvate (R01811, EC 4.1.3.3). Catalysed by N-acetylneuraminate lyase: nanA (Poly24_24870).
Galactosylceramide <=> Sulfatide. Sulfatide + H2O <=> Galactosylceramide + Sulfate (R04856, EC 3.1.6.1). Catalysed by arylsulfatase: atsA_6 (Poly24_12090), betC_6 (Poly24_28130), atsA_20 (Poly24_28340), atsA_22 (Poly24_28940), atsA_23 (Poly24_29200), atsA_36 (Poly24_46020).
Reduced FMN <=> Prenylated FMNH2. Dimethylallyl phosphate + Reduced FMN <=> Prenylated FMNH2 + Orthophosphate (R11225, EC 2.5.1.129). Catalysed by flavin prenyltransferase: Poly24_40800.
5,6,7,8-Tetrahydromethanopterin + Formaldehyde <=> 5,10-Methylenetetrahydromethanopterin. 5,6,7,8-Tetrahydromethanopterin + Formaldehyde <=> 5,10-Methylenetetrahydromethanopterin + H2O (R08058, EC 4.2.1.147). Catalysed by 5,6,7,8-tetrahydromethanopterin hydro-lyase: fae (Poly24_24130).
Methylamine <=> N-Methyl-L-glutamate. Methylamine + L-Glutamate <=> Ammonia + N-Methyl-L-glutamate (R01586, EC 2.1.1.21). Catalysed by methylamine---glutamate N-methyltransferase subunit B: Poly24_42250.
Molybdoenzyme molybdenum cofactor <=> Guanylyl molybdenum cofactor. Molybdoenzyme molybdenum cofactor + GTP <=> Guanylyl molybdenum cofactor + Diphosphate (R11581, EC 2.7.7.77). Catalysed by molybdenum cofactor guanylyltransferase: mobA (Poly24_53680).
5-Oxoproline <=> L-Glutamate. ATP + 5-Oxoproline + 2 H2O <=> ADP + Orthophosphate + L-Glutamate (R00251, EC 3.5.2.9). Catalysed by 5-oxoprolinase (ATP-hydrolysing): apc3 (Poly24_00880).
Propanoate <=> Propanoyl-CoA. ATP + Propanoate + CoA <=> AMP + Diphosphate + Propanoyl-CoA (R00925, EC 6.2.1.1). Catalysed by acetyl-CoA synthetase: acsA, acs.
Propanoate <=> Propanoyl phosphate. ATP + Propanoate <=> ADP + Propanoyl phosphate (R01353, EC 2.7.2.1). Catalysed by acetate kinase: ackA.
D-Tagatose 6-phosphate <=> D-Tagatose 1,6-bisphosphate. D-Tagatose 6-phosphate + ATP <=> D-Tagatose 1,6-bisphosphate + ADP (R03236, EC 2.7.1.11). Catalysed by 6-phosphofructokinase 1: pfp; ATP-dependent phosphofructokinase / diphosphate-dependent phosphofructokinase: pfkA, pfkA1.
D-Tagatose 6-phosphate <=> D-Tagatose 1,6-bisphosphate. CTP + D-Tagatose 6-phosphate <=> CDP + D-Tagatose 1,6-bisphosphate (R03237, EC 2.7.1.11). Catalysed by 6-phosphofructokinase 1: pfp.
